A KEGG organism pathway
Organism: Thermacetogenium phaeum (Prokaryotes > Bacteria > Clostridia > Thermacetogenium) (part 1 of 5)
Genes are placed on KEGG's reference pathway by orthology. The organism may not use every step.

Reaction sequence 1:
(1) Acetyl-[acyl-carrier protein] + Malonyl-[acyl-carrier protein] <=> Acetoacetyl-[acp]. Acetyl-[acyl-carrier protein] + Malonyl-[acyl-carrier protein] <=> Acetoacetyl-[acp] + CO2 + Acyl-carrier protein (R04355, EC 2.3.1.179). Catalysed by 3-oxoacyl-[acyl-carrier-protein] synthase II: fabF (Tph_c13720).
(2) Acetoacetyl-[acp] <=> (3R)-3-Hydroxybutanoyl-[acyl-carrier protein]. (3R)-3-Hydroxybutanoyl-[acyl-carrier protein] + NADP+ <=> Acetoacetyl-[acp] + NADPH + H+ (R04533, EC 1.1.1.100). Catalysed by 3-oxoacyl-[acyl-carrier protein] reductase: fabG (Tph_c13730).
(3) (3R)-3-Hydroxybutanoyl-[acyl-carrier protein] <=> But-2-enoyl-[acyl-carrier protein]. (3R)-3-Hydroxybutanoyl-[acyl-carrier protein] <=> But-2-enoyl-[acyl-carrier protein] + H2O (R04428, EC 4.2.1.59). Catalysed by 3-hydroxyacyl-[acyl-carrier-protein] dehydratase: fabZ (Tph_c13710).
(4) But-2-enoyl-[acyl-carrier protein] <=> Butyryl-[acp]. Butyryl-[acp] + NAD+ <=> But-2-enoyl-[acyl-carrier protein] + NADH + H+ (R04429, EC 1.3.1.9). Catalysed by enoyl-[acyl-carrier protein] reductase II: fabK (Tph_c13750).
(5) Butyryl-[acp] + Malonyl-[acyl-carrier protein] <=> 3-Oxohexanoyl-[acp]. Butyryl-[acp] + Malonyl-[acyl-carrier protein] <=> 3-Oxohexanoyl-[acp] + CO2 + Acyl-carrier protein (R04952, EC 2.3.1.179). Catalysed by 3-oxoacyl-[acyl-carrier-protein] synthase II: fabF.
(6) 3-Oxohexanoyl-[acp] <=> (3R)-3-Hydroxyhexanoyl-[acyl-carrier protein]. (3R)-3-Hydroxyhexanoyl-[acyl-carrier protein] + NADP+ <=> 3-Oxohexanoyl-[acp] + NADPH + H+ (R04953, EC 1.1.1.100). Catalysed by 3-oxoacyl-[acyl-carrier protein] reductase: fabG.
(7) (3R)-3-Hydroxyhexanoyl-[acyl-carrier protein] <=> trans-Hex-2-enoyl-[acp]. (3R)-3-Hydroxyhexanoyl-[acyl-carrier protein] <=> trans-Hex-2-enoyl-[acp] + H2O (R04954, EC 4.2.1.59). Catalysed by 3-hydroxyacyl-[acyl-carrier-protein] dehydratase: fabZ.
(8) trans-Hex-2-enoyl-[acp] <=> Hexanoyl-[acp]. Hexanoyl-[acp] + NAD+ <=> trans-Hex-2-enoyl-[acp] + NADH + H+ (R04955, EC 1.3.1.9). Catalysed by enoyl-[acyl-carrier protein] reductase II: fabK.
(9) Hexanoyl-[acp] + Malonyl-[acyl-carrier protein] <=> 3-Oxooctanoyl-[acp]. Hexanoyl-[acp] + Malonyl-[acyl-carrier protein] <=> 3-Oxooctanoyl-[acp] + CO2 + Acyl-carrier protein (R04957, EC 2.3.1.179). Catalysed by 3-oxoacyl-[acyl-carrier-protein] synthase II: fabF.
(10) 3-Oxooctanoyl-[acp] <=> (3R)-3-Hydroxyoctanoyl-[acyl-carrier protein]. (3R)-3-Hydroxyoctanoyl-[acyl-carrier protein] + NADP+ <=> 3-Oxooctanoyl-[acp] + NADPH + H+ (R04536, EC 1.1.1.100). Catalysed by 3-oxoacyl-[acyl-carrier protein] reductase: fabG.
(11) (3R)-3-Hydroxyoctanoyl-[acyl-carrier protein] <=> trans-Oct-2-enoyl-[acp]. (3R)-3-Hydroxyoctanoyl-[acyl-carrier protein] <=> trans-Oct-2-enoyl-[acp] + H2O (R04537, EC 4.2.1.59). Catalysed by 3-hydroxyacyl-[acyl-carrier-protein] dehydratase: fabZ.
(12) trans-Oct-2-enoyl-[acp] <=> Octanoyl-[acp]. Octanoyl-[acp] + NAD+ <=> trans-Oct-2-enoyl-[acp] + NADH + H+ (R04958, EC 1.3.1.9). Catalysed by enoyl-[acyl-carrier protein] reductase II: fabK.
(13) Octanoyl-[acp] + Malonyl-[acyl-carrier protein] <=> 3-Oxodecanoyl-[acp]. Octanoyl-[acp] + Malonyl-[acyl-carrier protein] <=> 3-Oxodecanoyl-[acp] + CO2 + Acyl-carrier protein (R04960, EC 2.3.1.179). Catalysed by 3-oxoacyl-[acyl-carrier-protein] synthase II: fabF.
(14) 3-Oxodecanoyl-[acp] <=> (3R)-3-Hydroxydecanoyl-[acyl-carrier protein]. (3R)-3-Hydroxydecanoyl-[acyl-carrier protein] + NADP+ <=> 3-Oxodecanoyl-[acp] + NADPH (R04534, EC 1.1.1.100). Catalysed by 3-oxoacyl-[acyl-carrier protein] reductase: fabG.
(15) (3R)-3-Hydroxydecanoyl-[acyl-carrier protein] <=> trans-Dec-2-enoyl-[acp]. (3R)-3-Hydroxydecanoyl-[acyl-carrier protein] <=> trans-Dec-2-enoyl-[acp] + H2O (R04535, EC 4.2.1.59). Catalysed by 3-hydroxyacyl-[acyl-carrier-protein] dehydratase: fabZ.
(16) trans-Dec-2-enoyl-[acp] <=> Decanoyl-[acp]. Decanoyl-[acp] + NAD+ <=> trans-Dec-2-enoyl-[acp] + NADH + H+ (R04961, EC 1.3.1.9). Catalysed by enoyl-[acyl-carrier protein] reductase II: fabK.
(17) Decanoyl-[acp] + Malonyl-[acyl-carrier protein] <=> 3-Oxododecanoyl-[acp]. Decanoyl-[acp] + Malonyl-[acyl-carrier protein] <=> 3-Oxododecanoyl-[acp] + CO2 + Acyl-carrier protein (R04963, EC 2.3.1.179). Catalysed by 3-oxoacyl-[acyl-carrier-protein] synthase II: fabF.
(18) 3-Oxododecanoyl-[acp] <=> (3R)-3-Hydroxydodecanoyl-[acyl-carrier protein]. (3R)-3-Hydroxydodecanoyl-[acyl-carrier protein] + NADP+ <=> 3-Oxododecanoyl-[acp] + NADPH + H+ (R04964, EC 1.1.1.100). Catalysed by 3-oxoacyl-[acyl-carrier protein] reductase: fabG.
(19) (3R)-3-Hydroxydodecanoyl-[acyl-carrier protein] <=> trans-Dodec-2-enoyl-[acp]. (3R)-3-Hydroxydodecanoyl-[acyl-carrier protein] <=> trans-Dodec-2-enoyl-[acp] + H2O (R04965, EC 4.2.1.59). Catalysed by 3-hydroxyacyl-[acyl-carrier-protein] dehydratase: fabZ.
(20) trans-Dodec-2-enoyl-[acp] <=> Dodecanoyl-[acyl-carrier protein]. Dodecanoyl-[acyl-carrier protein] + NAD+ <=> trans-Dodec-2-enoyl-[acp] + NADH + H+ (R04724, EC 1.3.1.9). Catalysed by enoyl-[acyl-carrier protein] reductase II: fabK.
(21) Dodecanoyl-[acyl-carrier protein] + Malonyl-[acyl-carrier protein] <=> 3-Oxotetradecanoyl-[acp]. Dodecanoyl-[acyl-carrier protein] + Malonyl-[acyl-carrier protein] <=> 3-Oxotetradecanoyl-[acp] + CO2 + Acyl-carrier protein (R04726, EC 2.3.1.179). Catalysed by 3-oxoacyl-[acyl-carrier-protein] synthase II: fabF.
(22) 3-Oxotetradecanoyl-[acp] <=> (3R)-3-Hydroxytetradecanoyl-[acyl-carrier protein]. (3R)-3-Hydroxytetradecanoyl-[acyl-carrier protein] + NADP+ <=> 3-Oxotetradecanoyl-[acp] + NADPH + H+ (R04566, EC 1.1.1.100). Catalysed by 3-oxoacyl-[acyl-carrier protein] reductase: fabG.
(23) (3R)-3-Hydroxytetradecanoyl-[acyl-carrier protein] <=> trans-Tetradec-2-enoyl-[acp]. (3R)-3-Hydroxytetradecanoyl-[acyl-carrier protein] <=> trans-Tetradec-2-enoyl-[acp] + H2O (R04568, EC 4.2.1.59). Catalysed by 3-hydroxyacyl-[acyl-carrier-protein] dehydratase: fabZ.
(24) trans-Tetradec-2-enoyl-[acp] <=> Tetradecanoyl-[acp]. Tetradecanoyl-[acp] + NAD+ <=> trans-Tetradec-2-enoyl-[acp] + NADH + H+ (R04966, EC 1.3.1.9). Catalysed by enoyl-[acyl-carrier protein] reductase II: fabK.
(25) Tetradecanoyl-[acp] + Malonyl-[acyl-carrier protein] <=> 3-Oxohexadecanoyl-[acp]. Tetradecanoyl-[acp] + Malonyl-[acyl-carrier protein] <=> 3-Oxohexadecanoyl-[acp] + CO2 + Acyl-carrier protein (R04968, EC 2.3.1.179). Catalysed by 3-oxoacyl-[acyl-carrier-protein] synthase II: fabF.
(26) 3-Oxohexadecanoyl-[acp] <=> (3R)-3-Hydroxypalmitoyl-[acyl-carrier protein]. (3R)-3-Hydroxypalmitoyl-[acyl-carrier protein] + NADP+ <=> 3-Oxohexadecanoyl-[acp] + NADPH + H+ (R04543, EC 1.1.1.100). Catalysed by 3-oxoacyl-[acyl-carrier protein] reductase: fabG.
(27) (3R)-3-Hydroxypalmitoyl-[acyl-carrier protein] <=> trans-Hexadec-2-enoyl-[acp]. (3R)-3-Hydroxypalmitoyl-[acyl-carrier protein] <=> trans-Hexadec-2-enoyl-[acp] + H2O (R04544, EC 4.2.1.59). Catalysed by 3-hydroxyacyl-[acyl-carrier-protein] dehydratase: fabZ.
(28) trans-Hexadec-2-enoyl-[acp] <=> Hexadecanoyl-[acp]. Hexadecanoyl-[acp] + NAD+ <=> trans-Hexadec-2-enoyl-[acp] + NADH + H+ (R04969, EC 1.3.1.9). Catalysed by enoyl-[acyl-carrier protein] reductase II: fabK.

Reaction sequence 2:
(1) Pyruvate <=> (S)-2-Acetolactate. (S)-2-Acetolactate + CO2 <=> 2 Pyruvate (R00226, EC 2.2.1.6). Catalysed by acetolactate synthase I/II/III large subunit: ilvB (Tph_c19870); acetolactate synthase I/III small subunit: ilvH (Tph_c19860).
(2) (S)-2-Acetolactate <=> 3-Hydroxy-3-methyl-2-oxobutanoic acid (R05071, EC 1.1.1.86). Catalysed by ketol-acid reductoisomerase: ilvC (Tph_c19850).
(3) 3-Hydroxy-3-methyl-2-oxobutanoic acid => (R)-2,3-Dihydroxy-3-methylbutanoate. (R)-2,3-Dihydroxy-3-methylbutanoate + NADP+ <=> 3-Hydroxy-3-methyl-2-oxobutanoic acid + NADPH + H+ (R04440, EC 1.1.1.86). Catalysed by ketol-acid reductoisomerase: ilvC.
- Alternative to steps 2-3: (S)-2-Acetolactate => (R)-2,3-Dihydroxy-3-methylbutanoate. (R)-2,3-Dihydroxy-3-methylbutanoate + NADP+ <=> (S)-2-Acetolactate + NADPH + H+ (R04439, EC 1.1.1.86). Catalysed by ketol-acid reductoisomerase: ilvC.
(4) (R)-2,3-Dihydroxy-3-methylbutanoate <=> 3-Methyl-2-oxobutanoic acid. (R)-2,3-Dihydroxy-3-methylbutanoate <=> 3-Methyl-2-oxobutanoic acid + H2O (R04441, EC 4.2.1.9). Catalysed by dihydroxy-acid dehydratase: ilvD (Tph_c19880).
(5) 3-Methyl-2-oxobutanoic acid <=> L-Valine. L-Valine + 2-Oxoglutarate <=> 3-Methyl-2-oxobutanoic acid + L-Glutamate (R01214, EC 2.6.1.42). Catalysed by branched-chain amino acid aminotransferase: ilvE1 (Tph_c19890), ilvE2 (Tph_c20540).
(6) New starting compound: 2-Oxobutanoate <=> (S)-2-Aceto-2-hydroxybutanoate. Pyruvate + 2-Oxobutanoate <=> (S)-2-Aceto-2-hydroxybutanoate + CO2 (R08648, EC 2.2.1.6). Catalysed by acetolactate synthase I/II/III large subunit: ilvB; acetolactate synthase I/III small subunit: ilvH.
(7) (S)-2-Aceto-2-hydroxybutanoate <=> (R)-3-Hydroxy-3-methyl-2-oxopentanoate (R05069, EC 1.1.1.86). Catalysed by ketol-acid reductoisomerase: ilvC.
(8) (R)-3-Hydroxy-3-methyl-2-oxopentanoate => (R)-2,3-Dihydroxy-3-methylpentanoate. (R)-2,3-Dihydroxy-3-methylpentanoate + NADP+ <=> (R)-3-Hydroxy-3-methyl-2-oxopentanoate + NADPH + H+ (R05068, EC 1.1.1.86). Catalysed by ketol-acid reductoisomerase: ilvC.
(9) (R)-2,3-Dihydroxy-3-methylpentanoate <=> (S)-3-Methyl-2-oxopentanoic acid. (R)-2,3-Dihydroxy-3-methylpentanoate <=> (S)-3-Methyl-2-oxopentanoic acid + H2O (R05070, EC 4.2.1.9). Catalysed by dihydroxy-acid dehydratase: ilvD.
(10) (S)-3-Methyl-2-oxopentanoic acid <=> L-Isoleucine. L-Isoleucine + 2-Oxoglutarate <=> (S)-3-Methyl-2-oxopentanoic acid + L-Glutamate (R02199, EC 2.6.1.42). Catalysed by branched-chain amino acid aminotransferase: ilvE1, ilvE2.

Reaction sequence 3:
(1) 5-Phospho-alpha-D-ribose 1-diphosphate <=> 1-(5-Phospho-D-ribosyl)-ATP. 1-(5-Phospho-D-ribosyl)-ATP + Diphosphate <=> ATP + 5-Phospho-alpha-D-ribose 1-diphosphate (R01071, EC 2.4.2.17). Catalysed by ATP phosphoribosyltransferase: hisG (Tph_c08820); ATP phosphoribosyltransferase regulatory subunit: hisZ (Tph_c08810).
(2) 1-(5-Phospho-D-ribosyl)-ATP <=> Phosphoribosyl-AMP. 1-(5-Phospho-D-ribosyl)-ATP + H2O <=> Phosphoribosyl-AMP + Diphosphate (R04035, EC 3.6.1.31). Catalysed by phosphoribosyl-AMP cyclohydrolase / phosphoribosyl-ATP pyrophosphohydrolase: hisI (Tph_c08880).
(3) Phosphoribosyl-AMP <=> 5-(5-Phospho-D-ribosylaminoformimino)-1-(5-phosphoribosyl)-imidazole-4-carboxamide. Phosphoribosyl-AMP + H2O <=> 5-(5-Phospho-D-ribosylaminoformimino)-1-(5-phosphoribosyl)-imidazole-4-carboxamide (R04037, EC 3.5.4.19). Catalysed by phosphoribosyl-AMP cyclohydrolase / phosphoribosyl-ATP pyrophosphohydrolase: hisI.
(4) 5-(5-Phospho-D-ribosylaminoformimino)-1-(5-phosphoribosyl)-imidazole-4-carboxamide <=> N-(5'-Phospho-D-1'-ribulosylformimino)-5-amino-1-(5''-phospho-D-ribosyl)-4-imidazolecarboxamide (R04640, EC 5.3.1.16). Catalysed by phosphoribosylformimino-5-aminoimidazole carboxamide ribotide isomerase: hisA (Tph_c08860).
(5) N-(5'-Phospho-D-1'-ribulosylformimino)-5-amino-1-(5''-phospho-D-ribosyl)-4-imidazolecarboxamide <=> D-erythro-1-(Imidazol-4-yl)glycerol 3-phosphate. N-(5'-Phospho-D-1'-ribulosylformimino)-5-amino-1-(5''-phospho-D-ribosyl)-4-imidazolecarboxamide + L-Glutamine <=> D-erythro-1-(Imidazol-4-yl)glycerol 3-phosphate + 1-(5'-Phosphoribosyl)-5-amino-4-imidazolecarboxamide + L-Glutamate (R04558, EC 4.3.2.10). Catalysed by imidazole glycerol-phosphate synthase subunit HisF: hisF (Tph_c08870); imidazole glycerol-phosphate synthase subunit HisH: hisH (Tph_c08850).
(6) D-erythro-1-(Imidazol-4-yl)glycerol 3-phosphate <=> 3-(Imidazol-4-yl)-2-oxopropyl phosphate. D-erythro-1-(Imidazol-4-yl)glycerol 3-phosphate <=> 3-(Imidazol-4-yl)-2-oxopropyl phosphate + H2O (R03457, EC 4.2.1.19). Catalysed by imidazoleglycerol-phosphate dehydratase: hisB (Tph_c08840).
(7) 3-(Imidazol-4-yl)-2-oxopropyl phosphate <=> L-Histidinol phosphate. L-Histidinol phosphate + 2-Oxoglutarate <=> 3-(Imidazol-4-yl)-2-oxopropyl phosphate + L-Glutamate (R03243, EC 2.6.1.9). Catalysed by histidinol-phosphate aminotransferase: hisC (Tph_c15020).
(8) L-Histidinol phosphate <=> L-Histidinol. L-Histidinol phosphate + H2O <=> L-Histidinol + Orthophosphate (R03013, EC 3.1.3.15). Catalysed by histidinol-phosphatase (PHP family): hisJ (Tph_c09740), hisK (Tph_c20810).
(9) L-Histidinol <=> L-Histidinal. L-Histidinol + NAD+ <=> L-Histidinal + NADH + H+ (R03012, EC 1.1.1.23). Catalysed by histidinol dehydrogenase: hisD (Tph_c08830).
(10) L-Histidinal <=> L-Histidine. L-Histidinal + H2O + NAD+ <=> L-Histidine + NADH + H+ (R01163, EC 1.1.1.23). Catalysed by histidinol dehydrogenase: hisD.

Reaction sequence 4:
(1) alpha-D-Glucose <=> alpha-D-Glucose 6-phosphate. ATP + alpha-D-Glucose <=> ADP + alpha-D-Glucose 6-phosphate (R01786, EC 2.7.1.2). Catalysed by glucokinase: glkA (Tph_c06680).
(2) alpha-D-Glucose 6-phosphate <=> D-Fructose 6-phosphate (R13199, EC 5.3.1.9). Catalysed by glucose-6-phosphate isomerase: pgi (Tph_c06670).
(3) D-Fructose 6-phosphate <=> D-Fructose 1,6-bisphosphate. ATP + D-Fructose 6-phosphate <=> ADP + D-Fructose 1,6-bisphosphate (R00756, EC 2.7.1.11). Catalysed by 6-phosphofructokinase 1: pfkA (Tph_c09380).
(4) D-Fructose 1,6-bisphosphate <=> Glycerone phosphate + D-Glyceraldehyde 3-phosphate (R01068, EC 4.1.2.13). Catalysed by fructose 1,6-bisphosphate aldolase/phosphatase: Tph_c05320; fructose-bisphosphate aldolase, class II: fba (Tph_c27830).
(5) Glycerone phosphate <=> D-Glyceraldehyde 3-phosphate. D-Glyceraldehyde 3-phosphate <=> Glycerone phosphate (R01015, EC 5.3.1.1). Catalysed by triosephosphate isomerase (TIM): tpiA (Tph_c06760).
(6) D-Glyceraldehyde 3-phosphate <=> 3-Phospho-D-glyceroyl phosphate. D-Glyceraldehyde 3-phosphate + Orthophosphate + NAD+ <=> 3-Phospho-D-glyceroyl phosphate + NADH + H+ (R01061, EC 1.2.1.12). Catalysed by glyceraldehyde 3-phosphate dehydrogenase (phosphorylating): gap (Tph_c06740).
(7) 3-Phospho-D-glyceroyl phosphate <=> 3-Phospho-D-glycerate. ATP + 3-Phospho-D-glycerate <=> ADP + 3-Phospho-D-glyceroyl phosphate (R01512, EC 2.7.2.3). Catalysed by phosphoglycerate kinase: pgk (Tph_c06750).
(8) 3-Phospho-D-glycerate <=> 2-Phospho-D-glycerate. 2-Phospho-D-glycerate <=> 3-Phospho-D-glycerate (R01518, EC 5.4.2.12). Catalysed by 2,3-bisphosphoglycerate-independent phosphoglycerate mutase: gpmI (Tph_c06770).
(9) 2-Phospho-D-glycerate <=> Phosphoenolpyruvate. 2-Phospho-D-glycerate <=> Phosphoenolpyruvate + H2O (R00658, EC 4.2.1.11). Catalysed by enolase 1/2/3: eno (Tph_c06780).
(10) Phosphoenolpyruvate <=> Pyruvate. ATP + Pyruvate <=> ADP + Phosphoenolpyruvate (R00200, EC 2.7.1.40). Catalysed by pyruvate kinase: pyk (Tph_c09390).

Reaction sequence 5:
(1) D-Glyceraldehyde 3-phosphate + Pyruvate <=> 1-Deoxy-D-xylulose 5-phosphate. Pyruvate + D-Glyceraldehyde 3-phosphate <=> 1-Deoxy-D-xylulose 5-phosphate + CO2 (R05636, EC 2.2.1.7). Catalysed by 1-deoxy-D-xylulose-5-phosphate synthase: dxs (Tph_c16260).
(2) 1-Deoxy-D-xylulose 5-phosphate <=> 2-C-Methyl-D-erythritol 4-phosphate. 2-C-Methyl-D-erythritol 4-phosphate + NADP+ <=> 1-Deoxy-D-xylulose 5-phosphate + NADPH + H+ (R05688, EC 1.1.1.267). Catalysed by 1-deoxy-D-xylulose-5-phosphate reductoisomerase: dxr (Tph_c11230).
(3) 2-C-Methyl-D-erythritol 4-phosphate <=> 4-(Cytidine 5'-diphospho)-2-C-methyl-D-erythritol. 2-C-Methyl-D-erythritol 4-phosphate + CTP <=> 4-(Cytidine 5'-diphospho)-2-C-methyl-D-erythritol + Diphosphate (R05633, EC 2.7.7.60). Catalysed by 2-C-methyl-D-erythritol 4-phosphate cytidylyltransferase / 2-C-methyl-D-erythritol 2,4-cyclodiphosphate synthase: ispDF (Tph_c03860).
(4) 4-(Cytidine 5'-diphospho)-2-C-methyl-D-erythritol <=> 2-Phospho-4-(cytidine 5'-diphospho)-2-C-methyl-D-erythritol. 4-(Cytidine 5'-diphospho)-2-C-methyl-D-erythritol + ATP <=> 2-Phospho-4-(cytidine 5'-diphospho)-2-C-methyl-D-erythritol + ADP (R05634, EC 2.7.1.148). Catalysed by 4-diphosphocytidyl-2-C-methyl-D-erythritol kinase: ispE (Tph_c28380).
(5) 2-Phospho-4-(cytidine 5'-diphospho)-2-C-methyl-D-erythritol <=> 2-C-Methyl-D-erythritol 2,4-cyclodiphosphate. 2-Phospho-4-(cytidine 5'-diphospho)-2-C-methyl-D-erythritol <=> 2-C-Methyl-D-erythritol 2,4-cyclodiphosphate + CMP (R05637, EC 4.6.1.12). Catalysed by 2-C-methyl-D-erythritol 4-phosphate cytidylyltransferase / 2-C-methyl-D-erythritol 2,4-cyclodiphosphate synthase: ispDF.
(6) 2-C-Methyl-D-erythritol 2,4-cyclodiphosphate <=> 1-Hydroxy-2-methyl-2-butenyl 4-diphosphate. 2-C-Methyl-D-erythritol 2,4-cyclodiphosphate + 2 Reduced ferredoxin <=> 1-Hydroxy-2-methyl-2-butenyl 4-diphosphate + H2O + 2 Oxidized ferredoxin (R08689, EC 1.17.7.1). Catalysed by (E)-4-hydroxy-3-methylbut-2-enyl-diphosphate synthase: ispG (Tph_c11250). Alternatively: 1-Hydroxy-2-methyl-2-butenyl 4-diphosphate + H2O + Oxidized flavodoxin <=> 2-C-Methyl-D-erythritol 2,4-cyclodiphosphate + Reduced flavodoxin (R10859, EC 1.17.7.3). Catalysed by (E)-4-hydroxy-3-methylbut-2-enyl-diphosphate synthase: ispG.
(7) 1-Hydroxy-2-methyl-2-butenyl 4-diphosphate <=> Isopentenyl diphosphate. 1-Hydroxy-2-methyl-2-butenyl 4-diphosphate + 2 Reduced ferredoxin + 2 H+ <=> Isopentenyl diphosphate + 2 Oxidized ferredoxin + H2O (R05884, EC 1.17.7.4). Catalysed by 4-hydroxy-3-methylbut-2-en-1-yl diphosphate reductase: ispH (Tph_c15690).
(8) Isopentenyl diphosphate <=> Dimethylallyl diphosphate (R01123, EC 5.3.3.2). Catalysed by isopentenyl-diphosphate Delta-isomerase: fni (Tph_c23830).

Reaction sequence 6:
(1) L-Aspartate <=> 4-Phospho-L-aspartate. ATP + L-Aspartate <=> ADP + 4-Phospho-L-aspartate (R00480, EC 2.7.2.4). Catalysed by aspartate kinase: lysC (Tph_c15530).
(2) 4-Phospho-L-aspartate <=> L-Aspartate 4-semialdehyde. L-Aspartate 4-semialdehyde + Orthophosphate + NADP+ <=> 4-Phospho-L-aspartate + NADPH + H+ (R02291, EC 1.2.1.11). Catalysed by aspartate-semialdehyde dehydrogenase: asdB (Tph_c11450).
(3) L-Aspartate 4-semialdehyde <=> (2S,4S)-4-Hydroxy-2,3,4,5-tetrahydrodipicolinate. L-Aspartate 4-semialdehyde + Pyruvate <=> (2S,4S)-4-Hydroxy-2,3,4,5-tetrahydrodipicolinate + H2O (R10147, EC 4.3.3.7). Catalysed by 4-hydroxy-tetrahydrodipicolinate synthase: dapA (Tph_c11460).
(4) (2S,4S)-4-Hydroxy-2,3,4,5-tetrahydrodipicolinate <=> 2,3,4,5-Tetrahydrodipicolinate. 2,3,4,5-Tetrahydrodipicolinate + NAD+ + H2O <=> (2S,4S)-4-Hydroxy-2,3,4,5-tetrahydrodipicolinate + NADH + H+ (R04198, EC 1.17.1.8). Catalysed by 4-hydroxy-tetrahydrodipicolinate reductase: dapB (Tph_c11420). Alternatively: 2,3,4,5-Tetrahydrodipicolinate + NADP+ + H2O <=> (2S,4S)-4-Hydroxy-2,3,4,5-tetrahydrodipicolinate + NADPH + H+ (R04199, EC 1.17.1.8). Catalysed by 4-hydroxy-tetrahydrodipicolinate reductase: dapB.
(5) 2,3,4,5-Tetrahydrodipicolinate <=> LL-2,6-Diaminoheptanedioate. LL-2,6-Diaminoheptanedioate + 2-Oxoglutarate <=> 2,3,4,5-Tetrahydrodipicolinate + L-Glutamate + H2O (R07613, EC 2.6.1.83). Catalysed by LL-diaminopimelate aminotransferase: dapL (Tph_c14370).
(6) LL-2,6-Diaminoheptanedioate <=> meso-2,6-Diaminoheptanedioate (R02735, EC 5.1.1.7). Catalysed by diaminopimelate epimerase: dapF (Tph_c14380).
(7) meso-2,6-Diaminoheptanedioate <=> L-Lysine. meso-2,6-Diaminoheptanedioate <=> L-Lysine + CO2 (R00451, EC 4.1.1.20). Catalysed by diaminopimelate decarboxylase: lysA (Tph_c15940).

Reaction sequence 7:
(1) Phosphoenolpyruvate + D-Erythrose 4-phosphate <=> 2-Dehydro-3-deoxy-D-arabino-heptonate 7-phosphate. Phosphoenolpyruvate + D-Erythrose 4-phosphate + H2O <=> 2-Dehydro-3-deoxy-D-arabino-heptonate 7-phosphate + Orthophosphate (R01826, EC 2.5.1.54). Catalysed by 3-deoxy-7-phosphoheptulonate synthase: aroF1 (Tph_c09510), aroF2 (Tph_c15730), aroF3 (Tph_c26550), aroF4 (Tph_c26680).
(2) 2-Dehydro-3-deoxy-D-arabino-heptonate 7-phosphate <=> 3-Dehydroquinate. 2-Dehydro-3-deoxy-D-arabino-heptonate 7-phosphate <=> 3-Dehydroquinate + Orthophosphate (R03083, EC 4.2.3.4). Catalysed by 3-dehydroquinate synthase: aroB1 (Tph_c16670).
(3) 3-Dehydroquinate <=> 3-Dehydroshikimate. 3-Dehydroquinate <=> 3-Dehydroshikimate + H2O (R03084, EC 4.2.1.10). Catalysed by 3-dehydroquinate dehydratase II: aroQ (Tph_c16500).
(4) 3-Dehydroshikimate <=> Shikimate. Shikimate + NADP+ <=> 3-Dehydroshikimate + NADPH + H+ (R02413, EC 1.1.1.25). Catalysed by shikimate dehydrogenase: aroE (Tph_c16700).
(5) Shikimate <=> Shikimate 3-phosphate. ATP + Shikimate <=> ADP + Shikimate 3-phosphate (R02412, EC 2.7.1.71). Catalysed by shikimate kinase: aroK (Tph_c16680).
(6) Shikimate 3-phosphate <=> 5-O-(1-Carboxyvinyl)-3-phosphoshikimate. Phosphoenolpyruvate + Shikimate 3-phosphate <=> Orthophosphate + 5-O-(1-Carboxyvinyl)-3-phosphoshikimate (R03460, EC 2.5.1.19). Catalysed by 3-phosphoshikimate 1-carboxyvinyltransferase: aroA (Tph_c15720).
(7) 5-O-(1-Carboxyvinyl)-3-phosphoshikimate <=> Chorismate. 5-O-(1-Carboxyvinyl)-3-phosphoshikimate <=> Chorismate + Orthophosphate (R01714, EC 4.2.3.5). Catalysed by chorismate synthase: aroC (Tph_c16690).

Reaction sequence 8:
(1) D-Fructose 6-phosphate <=> D-Glucosamine 6-phosphate. L-Glutamine + D-Fructose 6-phosphate <=> L-Glutamate + D-Glucosamine 6-phosphate (R00768, EC 2.6.1.16). Catalysed by glutamine---fructose-6-phosphate transaminase (isomerizing): glmS (Tph_c19720).
(2) D-Glucosamine 6-phosphate <=> alpha-D-Glucosamine 1-phosphate. alpha-D-Glucosamine 1-phosphate <=> D-Glucosamine 6-phosphate (R02060, EC 5.4.2.10). Catalysed by phosphoglucosamine mutase: glmM2 (Tph_c19730).
(3) alpha-D-Glucosamine 1-phosphate <=> N-Acetyl-alpha-D-glucosamine 1-phosphate. Acetyl-CoA + alpha-D-Glucosamine 1-phosphate <=> CoA + N-Acetyl-alpha-D-glucosamine 1-phosphate (R05332, EC 2.3.1.157). Catalysed by bifunctional UDP-N-acetylglucosamine pyrophosphorylase / glucosamine-1-phosphate N-acetyltransferase: glmU (Tph_c28340).
(4) N-Acetyl-alpha-D-glucosamine 1-phosphate <=> UDP-N-acetyl-alpha-D-glucosamine. UTP + N-Acetyl-alpha-D-glucosamine 1-phosphate <=> Diphosphate + UDP-N-acetyl-alpha-D-glucosamine (R00416, EC 2.7.7.23). Catalysed by bifunctional UDP-N-acetylglucosamine pyrophosphorylase / glucosamine-1-phosphate N-acetyltransferase: glmU.
(5) UDP-N-acetyl-alpha-D-glucosamine <=> UDP-N-acetyl-3-(1-carboxyvinyl)-D-glucosamine. Phosphoenolpyruvate + UDP-N-acetyl-alpha-D-glucosamine <=> UDP-N-acetyl-3-(1-carboxyvinyl)-D-glucosamine + Orthophosphate (R00660, EC 2.5.1.7). Catalysed by UDP-N-acetylglucosamine 1-carboxyvinyltransferase: murA (Tph_c12670), murA2 (Tph_c28070).
(6) UDP-N-acetyl-3-(1-carboxyvinyl)-D-glucosamine <=> UDP-N-acetylmuramate. UDP-N-acetylmuramate + NAD+ <=> UDP-N-acetyl-3-(1-carboxyvinyl)-D-glucosamine + NADH + H+ (R03191, EC 1.3.1.98). Catalysed by UDP-N-acetylmuramate dehydrogenase: murB (Tph_c12660). Alternatively: UDP-N-acetylmuramate + NADP+ <=> UDP-N-acetyl-3-(1-carboxyvinyl)-D-glucosamine + NADPH + H+ (R03192, EC 1.3.1.98). Catalysed by UDP-N-acetylmuramate dehydrogenase: murB.

Reaction sequence 9:
(1) Chorismate <=> Anthranilate. Chorismate + Ammonia <=> Anthranilate + Pyruvate + H2O (R00985, EC 4.1.3.27). Catalysed by anthranilate synthase component I: trpE (Tph_c26540); anthranilate synthase/phosphoribosyltransferase: trpGD (Tph_c26530). Alternatively: Chorismate + L-Glutamine <=> Anthranilate + Pyruvate + L-Glutamate (R00986, EC 4.1.3.27). Catalysed by anthranilate synthase component I: trpE; anthranilate synthase/phosphoribosyltransferase: trpGD.
(2) Anthranilate <=> N-(5-Phospho-D-ribosyl)anthranilate. N-(5-Phospho-D-ribosyl)anthranilate + Diphosphate <=> Anthranilate + 5-Phospho-alpha-D-ribose 1-diphosphate (R01073, EC 2.4.2.18). Catalysed by anthranilate synthase/phosphoribosyltransferase: trpGD.
(3) N-(5-Phospho-D-ribosyl)anthranilate <=> 1-(2-Carboxyphenylamino)-1-deoxy-D-ribulose 5-phosphate (R03509, EC 5.3.1.24). Catalysed by phosphoribosylanthranilate isomerase: trpF (Tph_c26510).
(4) 1-(2-Carboxyphenylamino)-1-deoxy-D-ribulose 5-phosphate <=> Indoleglycerol phosphate. 1-(2-Carboxyphenylamino)-1-deoxy-D-ribulose 5-phosphate <=> Indoleglycerol phosphate + CO2 + H2O (R03508, EC 4.1.1.48). Catalysed by indole-3-glycerol phosphate synthase: trpC (Tph_c26520).
(5) Indoleglycerol phosphate <=> L-Tryptophan. L-Serine + Indoleglycerol phosphate <=> L-Tryptophan + D-Glyceraldehyde 3-phosphate + H2O (R02722, EC 4.2.1.20). Catalysed by tryptophan synthase alpha chain: trpA (Tph_c26490); tryptophan synthase beta chain: trpB (Tph_c26500).

Reaction sequence 10:
(1) L-Aspartate <=> Iminoaspartate. L-Aspartate + Oxygen <=> Iminoaspartate + Hydrogen peroxide (R00481, EC 1.4.3.16). Catalysed by L-aspartate oxidase: nadB (Tph_c26620).
(2) Iminoaspartate <=> Quinolinate. Quinolinate + 2 H2O + Orthophosphate <=> Iminoaspartate + Glycerone phosphate (R04292, EC 2.5.1.72). Catalysed by quinolinate synthase: nadA (Tph_c26630).
(3) Quinolinate <=> Nicotinate D-ribonucleotide. Nicotinate D-ribonucleotide + Diphosphate + CO2 <=> Quinolinate + 5-Phospho-alpha-D-ribose 1-diphosphate (R03348, EC 2.4.2.19). Catalysed by nicotinate-nucleotide pyrophosphorylase (carboxylating): nadC (Tph_c26610).
(4) Nicotinate D-ribonucleotide <=> Deamino-NAD+. ATP + Nicotinate D-ribonucleotide <=> Diphosphate + Deamino-NAD+ (R03005, EC 2.7.7.18). Catalysed by nicotinate-nucleotide adenylyltransferase: nadD (Tph_c21540).
(5) Deamino-NAD+ <=> NAD+. ATP + Deamino-NAD+ + Ammonia <=> AMP + Diphosphate + NAD+ (R00189, EC 6.3.1.5). Catalysed by NAD+ synthase: nadE2 (Tph_c18130), nadE3 (Tph_c29040). Alternatively: ATP + Deamino-NAD+ + L-Glutamine + H2O <=> AMP + Diphosphate + NAD+ + L-Glutamate (R00257, EC 6.3.5.1). Catalysed by NAD+ synthase (glutamine-hydrolysing): nadE1 (Tph_c08610).

Reaction sequence 11:
(1) L-Aspartate <=> 4-Phospho-L-aspartate. Reaction R00480 (lysC), as in step 1 of reaction sequence 6.
(2) 4-Phospho-L-aspartate <=> L-Aspartate 4-semialdehyde. Reaction R02291 (asdB), as in step 2 of reaction sequence 6.
(3) L-Aspartate 4-semialdehyde <=> L-Homoserine. L-Homoserine + NAD+ <=> L-Aspartate 4-semialdehyde + NADH + H+ (R01773, EC 1.1.1.3). Catalysed by homoserine dehydrogenase: hom (Tph_c15560). Alternatively: L-Homoserine + NADP+ <=> L-Aspartate 4-semialdehyde + NADPH + H+ (R01775, EC 1.1.1.3). Catalysed by homoserine dehydrogenase: hom.
(4) L-Homoserine <=> O-Phospho-L-homoserine. ATP + L-Homoserine <=> ADP + O-Phospho-L-homoserine (R01771, EC 2.7.1.39). Catalysed by homoserine kinase: thrB (Tph_c15540); homoserine kinase type II: Tph_c05870.
(5) O-Phospho-L-homoserine <=> L-Threonine. O-Phospho-L-homoserine + H2O <=> L-Threonine + Orthophosphate (R01466, EC 4.2.3.1). Catalysed by threonine synthase: thrC1 (Tph_c15550), thrC2 (Tph_c27010).

Reaction sequence 12:
(1) L-Glutamate <=> N-Acetyl-L-glutamate. Acetyl-CoA + L-Glutamate <=> CoA + N-Acetyl-L-glutamate (R00259, EC 2.3.1.1). Catalysed by glutamate N-acetyltransferase / amino-acid N-acetyltransferase: argJ (Tph_c25470).
(2) N-Acetyl-L-glutamate <=> N-Acetyl-L-glutamate 5-phosphate. ATP + N-Acetyl-L-glutamate <=> ADP + N-Acetyl-L-glutamate 5-phosphate (R02649, EC 2.7.2.8). Catalysed by acetylglutamate kinase: argB2 (Tph_c25460).
(3) N-Acetyl-L-glutamate 5-phosphate <=> N-Acetyl-L-glutamate 5-semialdehyde. N-Acetyl-L-glutamate 5-semialdehyde + Orthophosphate + NADP+ <=> N-Acetyl-L-glutamate 5-phosphate + NADPH + H+ (R03443, EC 1.2.1.38). Catalysed by N-acetyl-gamma-glutamyl-phosphate reductase: argC (Tph_c25480).
(4) N-Acetyl-L-glutamate 5-semialdehyde <=> N-Acetylornithine. N-Acetylornithine + 2-Oxoglutarate <=> N-Acetyl-L-glutamate 5-semialdehyde + L-Glutamate (R02283, EC 2.6.1.11). Catalysed by acetylornithine/N-succinyldiaminopimelate aminotransferase: argD2 (Tph_c25450).
(5) N-Acetylornithine <=> L-Ornithine. N-Acetylornithine + L-Glutamate <=> L-Ornithine + N-Acetyl-L-glutamate (R02282, EC 2.3.1.35). Catalysed by glutamate N-acetyltransferase / amino-acid N-acetyltransferase: argJ.

Reaction sequence 13:
(1) IMP <=> Xanthosine 5'-phosphate. IMP + NAD+ + H2O <=> Xanthosine 5'-phosphate + NADH + H+ (R01130, EC 1.1.1.205). Catalysed by IMP dehydrogenase: guaB (Tph_c11720).
(2) Xanthosine 5'-phosphate <=> GMP. ATP + Xanthosine 5'-phosphate + Ammonia <=> AMP + Diphosphate + GMP (R01230, EC 6.3.5.2). Catalysed by GMP synthase (glutamine-hydrolysing): guaA (Tph_c08410), glxB2 (Tph_c08740). Alternatively: ATP + Xanthosine 5'-phosphate + L-Glutamine + H2O <=> AMP + Diphosphate + GMP + L-Glutamate (R01231, EC 6.3.5.2). Catalysed by GMP synthase (glutamine-hydrolysing): guaA, glxB2.
(3) GMP <=> GDP. ATP + GMP <=> ADP + GDP (R00332, EC 2.7.4.8). Catalysed by guanylate kinase: gmk (Tph_c14340).
(4) GDP <=> GTP. ATP + GDP <=> ADP + GTP (R00330, EC 2.7.4.6). Catalysed by nucleoside-diphosphate kinase: ndk (Tph_c26800).

Reaction sequence 14:
(1) UMP <=> UDP. ATP + UMP <=> ADP + UDP (R00158, EC 2.7.4.22). Catalysed by uridylate kinase: pyrH (Tph_c11160).
(2) UDP <=> UTP. ATP + UDP <=> ADP + UTP (R00156, EC 2.7.4.6). Catalysed by nucleoside-diphosphate kinase: ndk.
(3) UTP <=> CTP. ATP + UTP + Ammonia <=> ADP + Orthophosphate + CTP (R00571, EC 6.3.4.2). Catalysed by CTP synthase: pyrG (Tph_c27870). Alternatively: ATP + UTP + L-Glutamine + H2O <=> ADP + Orthophosphate + CTP + L-Glutamate (R00573, EC 6.3.4.2). Catalysed by CTP synthase: pyrG.
(4) CTP <=> CDP. ATP + CDP <=> ADP + CTP (R00570, EC 2.7.4.6). Catalysed by nucleoside-diphosphate kinase: ndk.

Reaction sequence 15:
(1) D-Fructose 6-phosphate + D-Glyceraldehyde 3-phosphate <=> D-Erythrose 4-phosphate + D-Xylulose 5-phosphate (R01067, EC 2.2.1.1). Catalysed by transketolase: Tph_c06510, Tph_c06520.
(2) D-Erythrose 4-phosphate + D-Fructose 6-phosphate <=> Sedoheptulose 7-phosphate + D-Glyceraldehyde 3-phosphate. Sedoheptulose 7-phosphate + D-Glyceraldehyde 3-phosphate <=> D-Erythrose 4-phosphate + D-Fructose 6-phosphate (R08575, EC 2.2.1.2). Catalysed by transaldolase: fsa (Tph_c27820).
(3) Sedoheptulose 7-phosphate + D-Glyceraldehyde 3-phosphate <=> D-Ribose 5-phosphate + D-Xylulose 5-phosphate (R01641, EC 2.2.1.1). Catalysed by transketolase: Tph_c06510, Tph_c06520.
(4) D-Xylulose 5-phosphate <=> D-Ribulose 5-phosphate. D-Ribulose 5-phosphate <=> D-Xylulose 5-phosphate (R01529, EC 5.1.3.1). Catalysed by ribulose-phosphate 3-epimerase: Tph_c14210.
(5) D-Ribulose 5-phosphate <=> D-Ribose 5-phosphate. D-Ribose 5-phosphate <=> D-Ribulose 5-phosphate (R01056, EC 5.3.1.6). Catalysed by ribose 5-phosphate isomerase B: ywlF (Tph_c27500).

Name of this pathway: Metabolic pathways - Thermacetogenium phaeum
KEGG pathway tpz01100
Class: Pathway map
